Butanoate metabolism in Enterococcus faecalis UAA1180
Subsystem of AGORA2 Enterococcus faecalis UAA1180, a genome-scale metabolic model of Enterococcus faecalis UAA1180, version 2.01. It holds 3 reactions and 2 genes.

reaction | equation | compartment | EC | gene rule | PMID
ACLDC: acetolactate decarboxylase | (S)-2-Acetolactate + H+ → (R)-Acetoin + CO2 | cytosol | 4.1.1.5 | UA1_RS08065 | -
ACTNDH: acetoin dehydrogenase complex | (R)-Acetoin + CoA + NAD+ ⇌ Acetaldehyde + Acetyl-CoA + H+ + NADH | cytosol | 2.3.1.190 | - | -
BUTKr: Butyrate kinase, reversible | ATP + Butyrate ⇌ ADP + Butanoyl phosphate | cytosol | 2.7.2.7 | UA1_RS09970 | -

Genes: UA1_RS08065, UA1_RS09970